# Cardiolipin Biosynthesis CL(22:6(4Z,7Z,10Z,13Z,16Z,19Z)/22:6(4Z,7Z,10Z,13Z,16Z,19Z)/18:2(9Z,12Z)/18:2(9Z,12Z)) (SMP0080428, PW081444)

Organism: Bos taurus
Category: Metabolic

## Reactions
1. NADH + Dihydroxyacetone phosphate + Hydrogen Ion => NAD + Glycerol 3-phosphate; catalyst: Glycerol-3-phosphate dehydrogenase [NAD(+)], cytoplasmic (GPD1)
2. Docosahexaenoyl-CoA + Glycerol 3-phosphate => Coenzyme A + LPA(22:6(4Z,7Z,10Z,13Z,16Z,19Z)/0:0); catalyst: Dihydroxyacetone phosphate acyltransferase (GNPAT)
3. Docosahexaenoyl-CoA + LPA(22:6(4Z,7Z,10Z,13Z,16Z,19Z)/0:0) => Coenzyme A + PA(22:6(4Z,7Z,10Z,13Z,16Z,19Z)/22:6(4Z,7Z,10Z,13Z,16Z,19Z)); catalyst: 1-acyl-sn-glycerol-3-phosphate acyltransferase delta (AGPAT4)
4. Transport: PA(22:6(4Z,7Z,10Z,13Z,16Z,19Z)/22:6(4Z,7Z,10Z,13Z,16Z,19Z)) [Mitochondrial Outer Membrane] => PA(22:6(4Z,7Z,10Z,13Z,16Z,19Z)/22:6(4Z,7Z,10Z,13Z,16Z,19Z)) [Mitochondrial Inner Membrane]
5. Cytidine triphosphate + PA(22:6(4Z,7Z,10Z,13Z,16Z,19Z)/22:6(4Z,7Z,10Z,13Z,16Z,19Z)) => Pyrophosphate + CDP-DG(22:6(4Z,7Z,10Z,13Z,16Z,19Z)/22:6(4Z,7Z,10Z,13Z,16Z,19Z)); catalyst: Phosphatidate cytidylyltransferase 2 (CDS2); EC 2.7.7.41
6. Glycerol 3-phosphate + CDP-DG(22:6(4Z,7Z,10Z,13Z,16Z,19Z)/22:6(4Z,7Z,10Z,13Z,16Z,19Z)) => Cytidine monophosphate + PGP(22:6(4Z,7Z,10Z,13Z,16Z,19Z)/22:6(4Z,7Z,10Z,13Z,16Z,19Z)); catalyst: CDP-diacylglycerol--glycerol-3-phosphate 3-phosphatidyltransferase, mitochondrial (PGS1); EC 2.7.8.5
7. Water + PGP(22:6(4Z,7Z,10Z,13Z,16Z,19Z)/22:6(4Z,7Z,10Z,13Z,16Z,19Z)) => PG(22:6(4Z,7Z,10Z,13Z,16Z,19Z)/22:6(4Z,7Z,10Z,13Z,16Z,19Z)) + Phosphate; catalyst: Protein tyrosine phosphatase, mitochondrial 1 (PTPMT1)
8. CDP-DG(18:2(9Z,12Z)/18:2(9Z,12Z)) + PG(22:6(4Z,7Z,10Z,13Z,16Z,19Z)/22:6(4Z,7Z,10Z,13Z,16Z,19Z)) => Cytidine monophosphate + CL(22:6(4Z,7Z,10Z,13Z,16Z,19Z)/22:6(4Z,7Z,10Z,13Z,16Z,19Z)/18:2(9Z,12Z)/18:2(9Z,12Z)); catalyst: CRLS1 protein (CRLS1)

## Linked pathways
Glycolysis via Dihydroxyacetone phosphate

## Proteins
Glycerol-3-phosphate dehydrogenase [NAD(+)], cytoplasmic (GPD1, Q5EA88); Phosphatidate cytidylyltransferase 2 (CDS2, A0JNC1); Dihydroxyacetone phosphate acyltransferase (GNPAT, A4IF87); CDP-diacylglycerol--glycerol-3-phosphate 3-phosphatidyltransferase, mitochondrial (PGS1, Q2KJ28); CRLS1 protein (CRLS1, A5PJS7); Protein tyrosine phosphatase, mitochondrial 1 (PTPMT1, Q2NKZ7); 1-acyl-sn-glycerol-3-phosphate acyltransferase delta (AGPAT4, Q5E9R2)

## Metabolites
CDP-DG(18:2(9Z,12Z)/18:2(9Z,12Z)); CDP-DG(22:6(4Z,7Z,10Z,13Z,16Z,19Z)/22:6(4Z,7Z,10Z,13Z,16Z,19Z)); CL(22:6(4Z,7Z,10Z,13Z,16Z,19Z)/22:6(4Z,7Z,10Z,13Z,16Z,19Z)/18:2(9Z,12Z)/18:2(9Z,12Z)); Coenzyme A; Cytidine monophosphate; Cytidine triphosphate; Dihydroxyacetone phosphate; Docosahexaenoyl-CoA; Glycerol 3-phosphate; Hydrogen Ion; LPA(22:6(4Z,7Z,10Z,13Z,16Z,19Z)/0:0); NAD; NADH; PA(22:6(4Z,7Z,10Z,13Z,16Z,19Z)/22:6(4Z,7Z,10Z,13Z,16Z,19Z)); PG(22:6(4Z,7Z,10Z,13Z,16Z,19Z)/22:6(4Z,7Z,10Z,13Z,16Z,19Z)); PGP(22:6(4Z,7Z,10Z,13Z,16Z,19Z)/22:6(4Z,7Z,10Z,13Z,16Z,19Z)); Phosphate; Pyrophosphate; Water

## Description
Cardiolipin (CL) is an important component of the inner mitochondrial membrane where it constitutes about 20% of the total lipid composition. It is essential for the optimal function of numerous enzymes that are involved in mitochondrial energy metabolism. (Wikipedia) Cardiolipin biosynthesis occurs mainly in the mitochondria, but there also exists an alternative synthesis route for CDP-diacylglycerol that takes place in the endoplasmic reticulum. This second route may supplement this pathway. All membrane-localized enzymes are coloured dark green in the image. First, dihydroxyacetone phosphate (or glycerone phosphate) from glycolysis is used by the cytosolic enzyme glycerol-3-phosphate dehydrogenase [NAD(+)] to synthesize sn-glycerol 3-phosphate. Second, the mitochondrial outer membrane enzyme glycerol-3-phosphate acyltransferase esterifies an acyl-group to the sn-1 position of sn-glycerol 3-phosphate to form 1-acyl-sn-glycerol 3-phosphate (lysophosphatidic acid or LPA). Third, the enzyme 1-acyl-sn-glycerol-3-phosphate acyltransferase converts LPA into phosphatidic acid (PA or 1,2-diacyl-sn-glycerol 3-phosphate) by esterifying an acyl-group to the sn-2 position of the glycerol backbone. PA is then transferred to the inner mitochondrial membrane to continue cardiolipin synthesis. Fourth, magnesium-dependent phosphatidate cytidylyltransferase catalyzes the conversion of PA into CDP-diacylglycerol. Fifth, CDP-diacylglycerol--glycerol-3-phosphate 3-phosphatidyltransferase synthesizes phosphatidylglycerophosphate (PGP). Sixth, phosphatidylglycerophosphatase and protein-tyrosine phosphatase dephosphorylates PGP to form phosphatidylglycerol (PG). Last, cardiolipin synthase catalyzes the synthesis of cardiolipin by transferring a phosphatidyl group from a second CDP-diacylglycerol to PG. It requires a divalent metal cation cofactor.